# Biosynthesis of secondary metabolites - Thermotoga maritima MSB8 (part 2 of 2)
KEGG pathway tmm01110
Organism: Thermotoga maritima MSB8 (Prokaryotes > Bacteria > Thermotogota > Thermotoga)
Derived from the reference map by orthology, which does not show that the pathway is active here.

Further reactions:
  Malonyl-CoA <=> Dodecanoyl-[acyl-carrier protein]. Malonyl-CoA + Acetyl-CoA <=> Dodecanoyl-[acyl-carrier protein] (R11671). Catalysed by 3-oxoacyl-[acyl-carrier protein] reductase: Tmari_1176, Tmari_1732; [acyl-carrier-protein] S-malonyltransferase: Tmari_0799.
  L-Aspartate <=> Oxaloacetate. L-Aspartate + 2-Oxoglutarate <=> Oxaloacetate + L-Glutamate (R00355, EC 2.6.1.1). Catalysed by aspartate aminotransferase: Tmari_1260, Tmari_1706.
  Glycerone phosphate <=> sn-Glycerol 1-phosphate. sn-Glycerol 1-phosphate + NAD+ <=> Glycerone phosphate + NADH + H+ (R05679, EC 1.1.1.261). Catalysed by glycerol-1-phosphate dehydrogenase [NAD(P)+]: Tmari_0283.
  Glycerone phosphate <=> sn-Glycerol 1-phosphate. sn-Glycerol 1-phosphate + NADP+ <=> Glycerone phosphate + NADPH + H+ (R05680, EC 1.1.1.261). Catalysed by glycerol-1-phosphate dehydrogenase [NAD(P)+]: Tmari_0283.
  Pyruvate <=> Phosphoenolpyruvate. ATP + Pyruvate <=> ADP + Phosphoenolpyruvate (R00200, EC 2.7.1.40). Catalysed by pyruvate kinase: Tmari_0206.
  Pyruvate <=> Acetyl-CoA. Pyruvate + CoA + NAD+ <=> Acetyl-CoA + CO2 + NADH + H+ (R00209, EC 1.2.1.104). Catalysed by dihydrolipoyl dehydrogenase: Tmari_0379.
  Pyruvate <=> Acetyl-CoA. 2 Reduced ferredoxin + Acetyl-CoA + CO2 + 2 H+ <=> 2 Oxidized ferredoxin + Pyruvate + CoA (R01196, EC 1.2.7.1, 1.2.7.11). Catalysed by pyruvate ferredoxin oxidoreductase alpha subunit: Tmari_0014; pyruvate ferredoxin oxidoreductase beta subunit: Tmari_0015; pyruvate ferredoxin oxidoreductase delta subunit: Tmari_0013; pyruvate ferredoxin oxidoreductase gamma subunit: Tmari_0012; 2-oxoglutarate/2-oxoacid ferredoxin oxidoreductase subunit alpha: Tmari_0880, Tmari_1171, Tmari_1767; 2-oxoglutarate/2-oxoacid ferredoxin oxidoreductase subunit beta: Tmari_0402, Tmari_1172, Tmari_1768.
  L-Tyrosine <=> 3-(4-Hydroxyphenyl)pyruvate. L-Tyrosine + 2-Oxoglutarate <=> 3-(4-Hydroxyphenyl)pyruvate + L-Glutamate (R00734, EC 2.6.1.1, 2.6.1.9). Catalysed by aspartate aminotransferase: Tmari_1260, Tmari_1706; histidinol-phosphate aminotransferase: Tmari_1044.
  Dimethylallyl diphosphate <=> tRNA containing 6-isopentenyladenosine. Dimethylallyl diphosphate + tRNA adenine <=> Diphosphate + tRNA containing 6-isopentenyladenosine (R01122, EC 2.5.1.75). Catalysed by tRNA dimethylallyltransferase: Tmari_0522.
  Dimethylallyl diphosphate <=> 1-Hydroxy-2-methyl-2-butenyl 4-diphosphate. Dimethylallyl diphosphate + 2 Oxidized ferredoxin + H2O <=> 1-Hydroxy-2-methyl-2-butenyl 4-diphosphate + 2 Reduced ferredoxin + 2 H+ (R08210, EC 1.17.7.4). Catalysed by 4-hydroxy-3-methylbut-2-en-1-yl diphosphate reductase: Tmari_1450.
  2-Oxoglutarate <=> Succinyl-CoA. 2 Reduced ferredoxin + Succinyl-CoA + CO2 + 2 H+ <=> 2 Oxidized ferredoxin + 2-Oxoglutarate + CoA (R01197, EC 1.2.7.11, 1.2.7.3). Catalysed by 2-oxoglutarate/2-oxoacid ferredoxin oxidoreductase subunit alpha: Tmari_0880, Tmari_1171, Tmari_1767; 2-oxoglutarate/2-oxoacid ferredoxin oxidoreductase subunit beta: Tmari_0402, Tmari_1172, Tmari_1768; 2-oxoglutarate ferredoxin oxidoreductase subunit delta: Tmari_0881, Tmari_1766; 2-oxoglutarate ferredoxin oxidoreductase subunit gamma: Tmari_0403, Tmari_1769.
  2-Oxoglutarate <=> Succinyl-CoA. 2-Oxoglutarate + CoA + NAD+ <=> Succinyl-CoA + CO2 + NADH + H+ (R08549, EC 1.2.1.105). Catalysed by dihydrolipoyl dehydrogenase: Tmari_0379.
  L-Glutamate <=> 2-Oxoglutarate. 2 L-Glutamate + NADP+ <=> L-Glutamine + 2-Oxoglutarate + NADPH + H+ (R00114, EC 1.4.1.13). Catalysed by glutamate synthase (NADPH) small chain: Tmari_1224, Tmari_1649.
  L-Glutamate <=> L-Glutamyl 5-phosphate. ATP + L-Glutamate <=> ADP + L-Glutamyl 5-phosphate (R00239, EC 2.7.2.11). Catalysed by glutamate 5-kinase: Tmari_0292.
  L-Glutamate <=> N-Acetyl-L-glutamate. Acetyl-CoA + L-Glutamate <=> CoA + N-Acetyl-L-glutamate (R00259, EC 2.3.1.1). Catalysed by glutamate N-acetyltransferase / amino-acid N-acetyltransferase: Tmari_1792.
  N-Acetyl-L-glutamate <=> N-Acetyl-L-glutamate 5-phosphate. ATP + N-Acetyl-L-glutamate <=> ADP + N-Acetyl-L-glutamate 5-phosphate (R02649, EC 2.7.2.8). Catalysed by acetylglutamate kinase: Tmari_1793.
  3-Phospho-D-glycerate <=> 3-Phospho-D-glyceroyl phosphate. ATP + 3-Phospho-D-glycerate <=> ADP + 3-Phospho-D-glyceroyl phosphate (R01512, EC 2.7.2.3). Catalysed by phosphoglycerate kinase: Tmari_0689.
  3-Phospho-D-glycerate <=> 3-Phosphonooxypyruvate. 3-Phospho-D-glycerate + NAD+ <=> 3-Phosphonooxypyruvate + NADH + H+ (R01513, EC 1.1.1.95). Catalysed by D-3-phosphoglycerate dehydrogenase / 2-oxoglutarate reductase: Tmari_0325.
  L-Serine <=> Pyruvate. L-Serine <=> Pyruvate + Ammonia (R00220, EC 4.3.1.19). Catalysed by threonine dehydratase: Tmari_0354.
  L-Serine <=> O-Phospho-L-serine. O-Phospho-L-serine + H2O <=> L-Serine + Orthophosphate (R00582, EC 3.1.3.3). Catalysed by phosphoserine phosphatase: Tmari_1381.
  L-Homocysteine <=> L-Methionine. 5-Methyltetrahydrofolate + L-Homocysteine <=> Tetrahydrofolate + L-Methionine (R00946, EC 2.1.1.13). Catalysed by 5-methyltetrahydrofolate--homocysteine methyltransferase: Tmari_0266.
  2-(2'-Methylthio)ethylmalic acid <=> 3-(2'-Methylthio)ethylmalic acid (R08620, EC 4.2.1.170). Catalysed by 3-isopropylmalate/(R)-2-methylmalate dehydratase large subunit: Tmari_0289, Tmari_0551.
  2-Oxo-5-methylthiopentanoic acid <=> Homomethionine. 2-Oxo-5-methylthiopentanoic acid + L-Amino acid <=> Homomethionine + 2-Oxo acid (R08622, EC 2.6.1.-). Catalysed by branched-chain amino acid aminotransferase: Tmari_0833.
  L-Homocysteine <=> L-Methionine. 5-Methyltetrahydropteroyltri-L-glutamate + L-Homocysteine <=> Tetrahydropteroyltri-L-glutamate + L-Methionine (R04405, EC 2.1.1.14). Catalysed by 5-methyltetrahydropteroyltriglutamate--homocysteine methyltransferase: Tmari_1293.
  D-Glycerate <=> 2-Phospho-D-glycerate. D-Glycerate + ATP <=> 2-Phospho-D-glycerate + ADP (R08572, EC 2.7.1.165). Catalysed by glycerate 2-kinase: Tmari_1593.
  2-Phospho-D-glycerate <=> Phosphoenolpyruvate. 2-Phospho-D-glycerate <=> Phosphoenolpyruvate + H2O (R00658, EC 4.2.1.11). Catalysed by enolase 1/2/3: Tmari_0879.
  2-Phospho-D-glycerate <=> 3-Phospho-D-glycerate (R01518, EC 5.4.2.12). Catalysed by 2,3-bisphosphoglycerate-independent phosphoglycerate mutase: Tmari_1783.
  Ammonia <=> L-Glutamine. L-Glutamine + H2O <=> L-Glutamate + Ammonia (R00256, EC 3.5.1.2, 6.3.5.5). Catalysed by carbamoyl-phosphate synthase large subunit: Tmari_0554; carbamoyl-phosphate synthase small subunit: Tmari_0555; phosphoribosylformylglycinamidine synthase subunit PurQ / glutaminase: Tmari_1250.
  L-Proline <=> (S)-1-Pyrroline-5-carboxylate. L-Proline + NAD+ <=> (S)-1-Pyrroline-5-carboxylate + NADH + H+ (R01248, EC 1.5.1.2). Catalysed by pyrroline-5-carboxylate reductase: Tmari_0576.
  L-Proline <=> (S)-1-Pyrroline-5-carboxylate. L-Proline + NADP+ <=> (S)-1-Pyrroline-5-carboxylate + NADPH + H+ (R01251, EC 1.5.1.2). Catalysed by pyrroline-5-carboxylate reductase: Tmari_0576.
  ATP + Glycerol <=> ADP + sn-Glycerol 3-phosphate (R00847, EC 2.7.1.30). Catalysed by glycerol kinase: Tmari_0954, Tmari_1436.
  Links Glycerol and Glycerone. Glycerol + NAD+ <=> Glycerone + NADH + H+ (R01034, EC 1.1.1.6). Catalysed by glycerol dehydrogenase: Tmari_0420.
  ADP <=> ATP. ATP + H2O <=> ADP + Orthophosphate (R00086, EC 3.6.1.15). Catalysed by nucleoside-triphosphatase: Tmari_0033.
  Phosphatidate <=> CDP-diacylglycerol. CTP + Phosphatidate <=> Diphosphate + CDP-diacylglycerol (R01799, EC 2.7.7.41). Catalysed by phosphatidate cytidylyltransferase: Tmari_1404.
  Phosphatidate <=> 1-Acyl-sn-glycerol 3-phosphate. Phosphatidate + CoA <=> 1-Acyl-sn-glycerol 3-phosphate + Acyl-CoA (R02241, EC 2.3.1.51). Catalysed by 1-acyl-sn-glycerol-3-phosphate acyltransferase: Tmari_1701.
  L-Glutamate 5-semialdehyde <=> L-Glutamyl 5-phosphate. L-Glutamate 5-semialdehyde + Orthophosphate + NADP+ <=> L-Glutamyl 5-phosphate + NADPH + H+ (R03313, EC 1.2.1.41). Catalysed by glutamate-5-semialdehyde dehydrogenase: Tmari_0291.
  N-Acetyl-L-glutamate 5-semialdehyde <=> N-Acetyl-L-glutamate 5-phosphate. N-Acetyl-L-glutamate 5-semialdehyde + Orthophosphate + NADP+ <=> N-Acetyl-L-glutamate 5-phosphate + NADPH + H+ (R03443, EC 1.2.1.38). Catalysed by N-acetyl-gamma-glutamyl-phosphate reductase: Tmari_1791.
  L-Ornithine <=> Putrescine. L-Ornithine <=> Putrescine + CO2 (R00670, EC 4.1.1.17). Catalysed by ornithine decarboxylase: Tmari_1888.
  S-Adenosylmethioninamine + Putrescine <=> Spermidine. S-Adenosylmethioninamine + Putrescine <=> 5'-Methylthioadenosine + Spermidine (R01920, EC 2.5.1.16). Catalysed by spermidine synthase: Tmari_0654.
  sn-Glycerol 3-phosphate <=> Glycerone phosphate. sn-Glycerol 3-phosphate + NAD+ <=> Glycerone phosphate + NADH + H+ (R00842, EC 1.1.1.94). Catalysed by glycerol-3-phosphate dehydrogenase (NAD(P)+): Tmari_0376.
  sn-Glycerol 3-phosphate <=> Glycerone phosphate. sn-Glycerol 3-phosphate + NADP+ <=> Glycerone phosphate + NADPH + H+ (R00844, EC 1.1.1.94). Catalysed by glycerol-3-phosphate dehydrogenase (NAD(P)+): Tmari_0376.
  sn-Glycerol 3-phosphate <=> Glycerone phosphate. sn-Glycerol 3-phosphate + FAD <=> Glycerone phosphate + FADH2 (R00848, EC 1.1.5.3). Catalysed by glycerol-3-phosphate dehydrogenase: Tmari_1438.
  sn-Glycerol 3-phosphate <=> 1-Acyl-sn-glycerol 3-phosphate. Acyl phosphate + sn-Glycerol 3-phosphate <=> 1-Acyl-sn-glycerol 3-phosphate + Orthophosphate (R12241, EC 2.3.1.275). Catalysed by acyl phosphate:glycerol-3-phosphate acyltransferase: Tmari_1289, Tmari_1453.
  D-Ribulose 5-phosphate <=> D-Xylulose 5-phosphate (R01529, EC 5.1.3.1). Catalysed by ribulose-phosphate 3-epimerase: Tmari_1726.
  2-Polyprenyl-6-methoxy-1,4-benzoquinone <=> 2-Polyprenyl-3-methyl-6-methoxy-1,4-benzoquinone. 2-Polyprenyl-6-methoxy-1,4-benzoquinone + S-Adenosyl-L-methionine <=> 2-Polyprenyl-3-methyl-6-methoxy-1,4-benzoquinone + S-Adenosyl-L-homocysteine (R08774). Catalysed by demethylmenaquinone methyltransferase / 2-methoxy-6-polyprenyl-1,4-benzoquinol methylase: Tmari_0754.
  D-Fructose 6-phosphate <=> D-Fructose 1,6-bisphosphate. ATP + D-Fructose 6-phosphate <=> ADP + D-Fructose 1,6-bisphosphate (R00756, EC 2.7.1.11). Catalysed by 6-phosphofructokinase 1: Tmari_0207; ATP-dependent phosphofructokinase / diphosphate-dependent phosphofructokinase: Tmari_0287.
  D-Fructose 1,6-bisphosphate <=> Glycerone phosphate + D-Glyceraldehyde 3-phosphate (R01068, EC 4.1.2.13). Catalysed by fructose-bisphosphate aldolase, class II: Tmari_0271.
  D-Glyceraldehyde 3-phosphate <=> 3-Phospho-D-glyceroyl phosphate. D-Glyceraldehyde 3-phosphate + Orthophosphate + NAD+ <=> 3-Phospho-D-glyceroyl phosphate + NADH + H+ (R01061, EC 1.2.1.12). Catalysed by glyceraldehyde 3-phosphate dehydrogenase (phosphorylating): Tmari_0688.
  D-Glyceraldehyde 3-phosphate + D-Fructose 6-phosphate <=> D-Erythrose 4-phosphate + D-Xylulose 5-phosphate. D-Fructose 6-phosphate + D-Glyceraldehyde 3-phosphate <=> D-Erythrose 4-phosphate + D-Xylulose 5-phosphate (R01067, EC 2.2.1.1). Catalysed by transketolase: Tmari_0955, Tmari_0956, Tmari_1771.
  D-Glyceraldehyde 3-phosphate + Sedoheptulose 7-phosphate <=> D-Xylulose 5-phosphate + D-Ribose 5-phosphate. Sedoheptulose 7-phosphate + D-Glyceraldehyde 3-phosphate <=> D-Ribose 5-phosphate + D-Xylulose 5-phosphate (R01641, EC 2.2.1.1). Catalysed by transketolase: Tmari_0955, Tmari_0956, Tmari_1771.
  D-Ribose 5-phosphate <=> 5-Phospho-alpha-D-ribose 1-diphosphate. ATP + D-Ribose 5-phosphate <=> AMP + 5-Phospho-alpha-D-ribose 1-diphosphate (R01049, EC 2.7.6.1). Catalysed by ribose-phosphate pyrophosphokinase: Tmari_1637.
  D-Ribose 5-phosphate <=> D-Ribulose 5-phosphate (R01056, EC 5.3.1.6). Catalysed by ribose 5-phosphate isomerase B: Tmari_1084.
  D-Glyceraldehyde 3-phosphate + Sedoheptulose 7-phosphate <=> D-Erythrose 4-phosphate + D-Fructose 6-phosphate. Sedoheptulose 7-phosphate + D-Glyceraldehyde 3-phosphate <=> D-Erythrose 4-phosphate + D-Fructose 6-phosphate (R08575, EC 2.2.1.2). Catalysed by transaldolase: Tmari_0293.
  D-Fructose 6-phosphate <=> D-Fructose 1,6-bisphosphate. Diphosphate + D-Fructose 6-phosphate <=> Orthophosphate + D-Fructose 1,6-bisphosphate (R00764, EC 2.7.1.90). Catalysed by ATP-dependent phosphofructokinase / diphosphate-dependent phosphofructokinase: Tmari_0287.
  L-2-Aminoadipate <=> 2-Oxoadipate. L-2-Aminoadipate + 2-Oxoglutarate <=> 2-Oxoadipate + L-Glutamate (R01939, EC 2.6.1.39). Catalysed by 2-aminoadipate transaminase: Tmari_1137.
  2-Oxoadipate <=> Glutaryl-CoA. 2-Oxoadipate + CoA + NAD+ <=> Glutaryl-CoA + CO2 + NADH + H+ (R01933, EC 1.2.1.-). Catalysed by dihydrolipoyl dehydrogenase: Tmari_0379.
  Deacetylcephalosporin C <=> Cephalosporin C. Cephalosporin C + H2O <=> Deacetylcephalosporin C + Acetate (R03062, EC 3.1.1.41). Catalysed by cephalosporin-C deacetylase: Tmari_0074.
  Indole <=> L-Tryptophan. L-Serine + Indole <=> L-Tryptophan + H2O (R00674, EC 4.2.1.20). Catalysed by tryptophan synthase alpha chain: Tmari_0135; tryptophan synthase beta chain: Tmari_0136; tryptophan synthase beta chain: Tmari_0536.
  S-Adenosyl-L-methionine <=> S-Adenosylmethioninamine. S-Adenosyl-L-methionine + H+ <=> S-Adenosylmethioninamine + CO2 (R00178, EC 4.1.1.50). Catalysed by S-adenosylmethionine decarboxylase: Tmari_0655.
  2,3,4,5-Tetrahydrodipicolinate <=> N-Acetyl-L-2-amino-6-oxopimelate. 2,3,4,5-Tetrahydrodipicolinate + Acetyl-CoA + H2O <=> N-Acetyl-L-2-amino-6-oxopimelate + CoA (R04364, EC 2.3.1.89). Catalysed by tetrahydrodipicolinate N-acetyltransferase: Tmari_1527.
  Prephenate <=> 3-(4-Hydroxyphenyl)pyruvate. Prephenate + NAD+ <=> 3-(4-Hydroxyphenyl)pyruvate + CO2 + NADH + H+ (R01728, EC 1.3.1.12). Catalysed by prephenate dehydrogenase: Tmari_0342.
  Isocitrate <=> Oxalosuccinate. Isocitrate + NADP+ <=> Oxalosuccinate + NADPH + H+ (R01899, EC 1.1.1.42). Catalysed by isocitrate dehydrogenase: Tmari_1155.
  Oxalosuccinate <=> 2-Oxoglutarate. Oxalosuccinate <=> 2-Oxoglutarate + CO2 (R00268, EC 1.1.1.42). Catalysed by isocitrate dehydrogenase: Tmari_1155.
  (S)-Malate <=> Fumarate. (S)-Malate <=> Fumarate + H2O (R01082, EC 4.2.1.2). Catalysed by fumarate hydratase subunit alpha: Fumarate hydratase class I (Tmari_0537); fumarate hydratase subunit beta: Fumarate hydratase class I (Tmari_0538).
  alpha-D-Glucose 6-phosphate <=> beta-D-Glucose 6-phosphate (R02739, EC 5.3.1.9). Catalysed by glucose-6-phosphate isomerase: Tmari_1392.
  beta-D-Glucose 6-phosphate <=> D-Glucono-1,5-lactone 6-phosphate. beta-D-Glucose 6-phosphate + NADP+ <=> D-Glucono-1,5-lactone 6-phosphate + NADPH + H+ (R02736, EC 1.1.1.363, 1.1.1.49). Catalysed by glucose-6-phosphate 1-dehydrogenase: Tmari_1162.
  D-Glucono-1,5-lactone 6-phosphate <=> 6-Phospho-D-gluconate. D-Glucono-1,5-lactone 6-phosphate + H2O <=> 6-Phospho-D-gluconate (R02035, EC 3.1.1.31). Catalysed by 6-phosphogluconolactonase: Tmari_1161.
  6-Phospho-D-gluconate <=> D-Ribulose 5-phosphate. 6-Phospho-D-gluconate + NADP+ <=> D-Ribulose 5-phosphate + CO2 + NADPH + H+ (R01528, EC 1.1.1.44). Catalysed by 6-phosphogluconate dehydrogenase: Tmari_0435.
  6-Phospho-D-gluconate <=> D-Ribulose 5-phosphate. 6-Phospho-D-gluconate + NAD+ <=> D-Ribulose 5-phosphate + CO2 + NADH + H+ (R10221, EC 1.1.1.343). Catalysed by 6-phosphogluconate dehydrogenase: Tmari_0435.
  beta-D-Glucose 6-phosphate <=> D-Glucono-1,5-lactone 6-phosphate. beta-D-Glucose 6-phosphate + NAD+ <=> D-Glucono-1,5-lactone 6-phosphate + NADH + H+ (R10907, EC 1.1.1.363). Catalysed by glucose-6-phosphate 1-dehydrogenase: Tmari_1162.
  alpha-D-Glucose 6-phosphate <=> beta-D-Fructose 6-phosphate (R02740, EC 5.3.1.9). Catalysed by glucose-6-phosphate isomerase: Tmari_1392.
  alpha-D-Glucose 6-phosphate <=> D-Fructose 6-phosphate (R13199, EC 5.3.1.9). Catalysed by glucose-6-phosphate isomerase: Tmari_1392.
  D-Glucose 6-phosphate <=> D-Glucose. ATP + D-Glucose <=> ADP + D-Glucose 6-phosphate (R00299, EC 2.7.1.2). Catalysed by glucokinase: Tmari_1477.
  D-Gluconic acid <=> 6-Phospho-D-gluconate. ATP + D-Gluconic acid <=> ADP + 6-Phospho-D-gluconate (R01737, EC 2.7.1.12). Catalysed by gluconokinase: Tmari_0440.
  D-Glucose 6-phosphate <=> D-Fructose 6-phosphate (R00771, EC 5.3.1.9). Catalysed by glucose-6-phosphate isomerase: Tmari_1392.
  D-Glucose 6-phosphate <=> 1D-myo-Inositol 3-phosphate (R07324, EC 5.5.1.4). Catalysed by myo-inositol-1-phosphate synthase: Tmari_1426.
  1D-myo-Inositol 3-phosphate <=> myo-Inositol. 1D-myo-Inositol 3-phosphate + H2O <=> myo-Inositol + Orthophosphate (R01187, EC 3.1.3.25). Catalysed by myo-inositol-1(or 4)-monophosphatase: Tmari_1421.
  myo-Inositol <=> 2,4,6/3,5-Pentahydroxycyclohexanone. myo-Inositol + NAD+ <=> 2,4,6/3,5-Pentahydroxycyclohexanone + NADH + H+ (R01183, EC 1.1.1.18). Catalysed by myo-inositol 2-dehydrogenase / D-chiro-inositol 1-dehydrogenase: Tmari_0411.
  Starch <=> D-Glucose 1-phosphate. Starch + Orthophosphate <=> Amylose + D-Glucose 1-phosphate (R02111, EC 2.4.1.1). Catalysed by glycogen phosphorylase: Tmari_1175; 4-alpha-glucanotransferase: Tmari_0362; pullulanase: Tmari_1853.
  Starch <=> Maltose + Dextrin. Starch <=> Dextrin + Maltose (R02112, EC 3.2.1.1, 3.2.1.133). Catalysed by alpha-amylase: Tmari_1659, Tmari_1848; cyclomaltodextrinase / maltogenic alpha-amylase / neopullulanase: Tmari_1844.
  Maltodextrin <=> Maltose. Maltodextrin + H2O <=> Maltose (R11262, EC 3.2.1.1, 3.2.1.133). Catalysed by alpha-amylase: Tmari_1659, Tmari_1848; cyclomaltodextrinase / maltogenic alpha-amylase / neopullulanase: Tmari_1844.
  L-Homoserine <=> O-Succinyl-L-homoserine. Succinyl-CoA + L-Homoserine <=> CoA + O-Succinyl-L-homoserine (R01777, EC 2.3.1.46). Catalysed by homoserine O-succinyltransferase/O-acetyltransferase: Tmari_0883.
  L-Threonine <=> Glycine. L-Threonine <=> Glycine + Acetaldehyde (R00751, EC 4.1.2.48). Catalysed by threonine aldolase: Tmari_1752.
  L-Threonine <=> 2-Oxobutanoate. L-Threonine <=> 2-Oxobutanoate + Ammonia (R00996, EC 4.3.1.19). Catalysed by threonine dehydratase: Tmari_0354.
  Aminofructose 6-phosphate <=> Iminoerythrose 4-phosphate. Aminofructose 6-phosphate + D-Ribose 5-phosphate <=> Iminoerythrose 4-phosphate + Sedoheptulose 7-phosphate (R06590, EC 2.2.1.1). Catalysed by transketolase: Tmari_0955, Tmari_0956, Tmari_1771.
  AMP <=> ADP. ATP + AMP <=> 2 ADP (R00127, EC 2.7.4.3). Catalysed by adenylate kinase: Tmari_1487.
  IMP <=> 1-(5'-Phosphoribosyl)-5-formamido-4-imidazolecarboxamide. IMP + H2O <=> 1-(5'-Phosphoribosyl)-5-formamido-4-imidazolecarboxamide (R01127, EC 3.5.4.10). Catalysed by phosphoribosylaminoimidazolecarboxamide formyltransferase / IMP cyclohydrolase: Tmari_1254.
  IMP <=> Xanthosine 5'-phosphate. IMP + NAD+ + H2O <=> Xanthosine 5'-phosphate + NADH + H+ (R01130, EC 1.1.1.205). Catalysed by IMP dehydrogenase: Tmari_1354.
  Xanthosine 5'-phosphate <=> Xanthine. Xanthosine 5'-phosphate + Diphosphate <=> Xanthine + 5-Phospho-alpha-D-ribose 1-diphosphate (R02142, EC 2.4.2.8). Catalysed by hypoxanthine phosphoribosyltransferase: Tmari_0204.
  Xanthosine 5'-phosphate <=> Xanthosine. Xanthosine 5'-phosphate + H2O <=> Xanthosine + Orthophosphate (R02719, EC 3.1.3.5). Catalysed by 5'/3'-nucleotidase: Tmari_1671; 5'-nucleotidase / UDP-sugar diphosphatase: UDP-sugar hydrolase (Tmari_1893).
  Xanthosine <=> Xanthine. Xanthosine + Orthophosphate <=> Xanthine + alpha-D-Ribose 1-phosphate (R02297, EC 2.4.2.1). Catalysed by purine-nucleoside phosphorylase: Tmari_1604, Tmari_1745.
  (S)-Lactate <=> Pyruvate. (S)-Lactate + NAD+ <=> Pyruvate + NADH + H+ (R00703, EC 1.1.1.27). Catalysed by L-lactate dehydrogenase: Tmari_1882.
  Ethanol <=> Acetaldehyde. Ethanol + NAD+ <=> Acetaldehyde + NADH + H+ (R00754, EC 1.1.1.1). Catalysed by alcohol dehydrogenase: Alcohol dehydrogenase (Tmari_0108), Tmari_0922.
  5-Phosphoribosylamine <=> 5-Phospho-alpha-D-ribose 1-diphosphate. 5-Phosphoribosylamine + Diphosphate + L-Glutamate <=> L-Glutamine + 5-Phospho-alpha-D-ribose 1-diphosphate + H2O (R01072, EC 2.4.2.14). Catalysed by amidophosphoribosyltransferase: Tmari_1252.
  L-Leucine <=> 4-Methyl-2-oxopentanoate. L-Leucine + 2-Oxoglutarate <=> 4-Methyl-2-oxopentanoate + L-Glutamate (R01090, EC 2.6.1.42). Catalysed by branched-chain amino acid aminotransferase: Tmari_0833.
  alpha-D-Glucose <=> beta-D-Glucose (R01602, EC 5.1.3.3). Catalysed by aldose 1-epimerase: Tmari_0280.
  beta-D-Glucose <=> beta-D-Glucose 6-phosphate. ATP + beta-D-Glucose <=> ADP + beta-D-Glucose 6-phosphate (R01600, EC 2.7.1.2). Catalysed by glucokinase: Tmari_1477.
  Apo-[acyl-carrier protein] <=> Acyl-carrier protein. CoA + Apo-[acyl-carrier protein] <=> Adenosine 3',5'-bisphosphate + Acyl-carrier protein (R01625, EC 2.7.8.7). Catalysed by holo-[acyl-carrier protein] synthase: Tmari_0692.
  alpha-D-Glucose <=> alpha-D-Glucose 6-phosphate. ATP + alpha-D-Glucose <=> ADP + alpha-D-Glucose 6-phosphate (R01786, EC 2.7.1.2). Catalysed by glucokinase: Tmari_1477.
  N-Acetylornithine <=> N-Acetyl-L-glutamate 5-semialdehyde. N-Acetylornithine + 2-Oxoglutarate <=> N-Acetyl-L-glutamate 5-semialdehyde + L-Glutamate (R02283, EC 2.6.1.11). Catalysed by acetylornithine/N-succinyldiaminopimelate aminotransferase: Tmari_1794.
  Bilirubin beta-diglucuronide <=> D-Urobilinogen. Bilirubin beta-diglucuronide + 2 H2O + 3 Reduced acceptor <=> D-Urobilinogen + 2 D-Glucuronate + 3 Acceptor (R04979, EC 3.2.1.31). Catalysed by beta-glucuronidase: Tmari_1066.
  Prunasin <=> Mandelonitrile. Prunasin + H2O <=> Mandelonitrile + D-Glucose (R02558, EC 3.2.1.21). Catalysed by beta-glucosidase: Tmari_0022, Tmari_0073; beta-glucosidase: Tmari_1862.
  N6-Acetyl-LL-2,6-diaminoheptanedioate <=> LL-2,6-Diaminoheptanedioate. N6-Acetyl-LL-2,6-diaminoheptanedioate + H2O <=> Acetate + LL-2,6-Diaminoheptanedioate (R02733, EC 3.5.1.47). Catalysed by N-acetyldiaminopimelate deacetylase: Tmari_1524.
  Prunasin <=> Amygdalin. Prunasin + D-Glucose <=> Amygdalin + H2O (R02985, EC 3.2.1.21). Catalysed by beta-glucosidase: Tmari_0022, Tmari_0073; beta-glucosidase: Tmari_1862.
  5-Phosphoribosylamine <=> 5'-Phosphoribosylglycinamide. ATP + 5-Phosphoribosylamine + Glycine <=> ADP + Orthophosphate + 5'-Phosphoribosylglycinamide (R04144, EC 6.3.4.13). Catalysed by phosphoribosylamine---glycine ligase: Tmari_1255.
  5'-Phosphoribosylglycinamide <=> 5'-Phosphoribosyl-N-formylglycinamide. 10-Formyltetrahydrofolate + 5'-Phosphoribosylglycinamide <=> Tetrahydrofolate + 5'-Phosphoribosyl-N-formylglycinamide (R04325, EC 2.1.2.2). Catalysed by phosphoribosylglycinamide formyltransferase 1: Tmari_1253.
  5'-Phosphoribosyl-N-formylglycinamide <=> 2-(Formamido)-N1-(5'-phosphoribosyl)acetamidine. ATP + 5'-Phosphoribosyl-N-formylglycinamide + L-Glutamine + H2O <=> ADP + Orthophosphate + 2-(Formamido)-N1-(5'-phosphoribosyl)acetamidine + L-Glutamate (R04463, EC 6.3.5.3). Catalysed by phosphoribosylformylglycinamidine synthase subunit PurS: Tmari_1249; phosphoribosylformylglycinamidine synthase subunit PurQ / glutaminase: Tmari_1250; phosphoribosylformylglycinamidine synthase subunit PurL: Tmari_1251.
  2-(Formamido)-N1-(5'-phosphoribosyl)acetamidine <=> Aminoimidazole ribotide. ATP + 2-(Formamido)-N1-(5'-phosphoribosyl)acetamidine <=> ADP + Orthophosphate + Aminoimidazole ribotide (R04208, EC 6.3.3.1). Catalysed by phosphoribosylformylglycinamidine cyclo-ligase: Tmari_1256.
  Aminoimidazole ribotide <=> 5-Carboxyamino-1-(5-phospho-D-ribosyl)imidazole. ATP + Aminoimidazole ribotide + HCO3- <=> ADP + Orthophosphate + 5-Carboxyamino-1-(5-phospho-D-ribosyl)imidazole (R07404, EC 6.3.4.18). Catalysed by 5-(carboxyamino)imidazole ribonucleotide synthase: Tmari_0444.
  5-Carboxyamino-1-(5-phospho-D-ribosyl)imidazole <=> 1-(5-Phospho-D-ribosyl)-5-amino-4-imidazolecarboxylate (R07405, EC 5.4.99.18). Catalysed by 5-(carboxyamino)imidazole ribonucleotide mutase: Tmari_0443.
  1-(5-Phospho-D-ribosyl)-5-amino-4-imidazolecarboxylate <=> 1-(5'-Phosphoribosyl)-5-amino-4-(N-succinocarboxamide)-imidazole. ATP + 1-(5-Phospho-D-ribosyl)-5-amino-4-imidazolecarboxylate + L-Aspartate <=> ADP + Orthophosphate + 1-(5'-Phosphoribosyl)-5-amino-4-(N-succinocarboxamide)-imidazole (R04591, EC 6.3.2.6). Catalysed by phosphoribosylaminoimidazole-succinocarboxamide synthase: Tmari_1248.
  1-(5'-Phosphoribosyl)-5-amino-4-(N-succinocarboxamide)-imidazole <=> 1-(5'-Phosphoribosyl)-5-amino-4-imidazolecarboxamide. 1-(5'-Phosphoribosyl)-5-amino-4-(N-succinocarboxamide)-imidazole <=> Fumarate + 1-(5'-Phosphoribosyl)-5-amino-4-imidazolecarboxamide (R04559, EC 4.3.2.2). Catalysed by adenylosuccinate lyase: Tmari_1101.
  1-(5'-Phosphoribosyl)-5-amino-4-imidazolecarboxamide <=> 1-(5'-Phosphoribosyl)-5-formamido-4-imidazolecarboxamide. 10-Formyltetrahydrofolate + 1-(5'-Phosphoribosyl)-5-amino-4-imidazolecarboxamide <=> Tetrahydrofolate + 1-(5'-Phosphoribosyl)-5-formamido-4-imidazolecarboxamide (R04560, EC 2.1.2.3). Catalysed by phosphoribosylaminoimidazolecarboxamide formyltransferase / IMP cyclohydrolase: Tmari_1254.
  2-Octaprenyl-6-methoxy-1,4-benzoquinone <=> 2-Octaprenyl-3-methyl-6-methoxy-1,4-benzoquinone. 2-Octaprenyl-6-methoxy-1,4-benzoquinone + S-Adenosyl-L-methionine <=> 2-Octaprenyl-3-methyl-6-methoxy-1,4-benzoquinone + S-Adenosyl-L-homocysteine (R04990). Catalysed by demethylmenaquinone methyltransferase / 2-methoxy-6-polyprenyl-1,4-benzoquinol methylase: Tmari_0754.
  D-Fructose <=> D-Fructose 6-phosphate. ATP + D-Fructose <=> ADP + D-Fructose 6-phosphate (R00760, EC 2.7.1.4). Catalysed by fructokinase: Tmari_0294.
  Sucrose <=> D-Fructose. Sucrose + H2O <=> D-Fructose + D-Glucose (R00801, EC 3.2.1.26). Catalysed by beta-fructofuranosidase: Tmari_1420.
  Enzyme N6-(dihydrolipoyl)lysine + NAD+ <=> Enzyme N6-(lipoyl)lysine + NADH + H+ (R07618, EC 1.8.1.4). Catalysed by dihydrolipoyl dehydrogenase: Tmari_0379.

Other genes on the map:
  Tmari_0270: Pyruvate,phosphate dikinase [K01006; EC 2.7.9.1]
  Tmari_0147: Phosphate:acyl-ACP acyltransferase PlsX [K03621; EC 2.3.1.274]

Modules complete in this genome:
  Valine/isoleucine biosynthesis, pyruvate => valine / 2-oxobutanoate => isoleucine (M00019)
  Cysteine biosynthesis, serine => cysteine (M00021)
  Tryptophan biosynthesis, chorismate => tryptophan (M00023)
  Histidine biosynthesis, PRPP => histidine (M00026)
  Threonine biosynthesis, aspartate => homoserine => threonine (M00018)
  Leucine biosynthesis, 2-oxoisovalerate => 2-oxoisocaproate (M00432)

Related pathways:
  Glycolysis / Gluconeogenesis; Citrate cycle (TCA cycle); Pentose phosphate pathway; Ascorbate and aldarate metabolism; Ubiquinone and other terpenoid-quinone biosynthesis; Arginine biosynthesis; Purine metabolism; Alanine, aspartate and glutamate metabolism; Glycine, serine and threonine metabolism; Monobactam biosynthesis; Cysteine and methionine metabolism; Valine, leucine and isoleucine degradation; Valine, leucine and isoleucine biosynthesis; Lysine biosynthesis; Carbapenem biosynthesis; Histidine metabolism; Tryptophan metabolism; Phenylalanine, tyrosine and tryptophan biosynthesis; Novobiocin biosynthesis; Cyanoamino acid metabolism; Starch and sucrose metabolism; Streptomycin biosynthesis; Glycerophospholipid metabolism; Glyoxylate and dicarboxylate metabolism; Butanoate metabolism; Riboflavin metabolism; Pantothenate and CoA biosynthesis; Porphyrin metabolism; Terpenoid backbone biosynthesis; Biosynthesis of various plant secondary metabolites
